Microbial metabolism in diverse environments - Thermomonospora curvata (part 1 of 2)
KEGG pathway tcu01120
Organism: Thermomonospora curvata (Prokaryotes > Bacteria > Actinomycetota > Thermomonospora)
Derived from the reference map by orthology, which does not show that the pathway is active here.
Class: Pathway map

Reductive pentose phosphate cycle (Calvin cycle) (module M00165, complete in this genome)
(1) CO2 + D-Ribulose 1,5-bisphosphate <=> 3-Phospho-D-glycerate. D-Ribulose 1,5-bisphosphate + CO2 + H2O <=> 2 3-Phospho-D-glycerate (R00024, EC 4.1.1.39). Catalysed by ribulose-bisphosphate carboxylase large chain: Tcur_1655; ribulose-bisphosphate carboxylase small chain: Tcur_1656.
(2) 3-Phospho-D-glycerate <=> 3-Phospho-D-glyceroyl phosphate. ATP + 3-Phospho-D-glycerate <=> ADP + 3-Phospho-D-glyceroyl phosphate (R01512, EC 2.7.2.3). Catalysed by phosphoglycerate kinase: Tcur_2199.
(3) 3-Phospho-D-glyceroyl phosphate <=> D-Glyceraldehyde 3-phosphate. D-Glyceraldehyde 3-phosphate + Orthophosphate + NAD+ <=> 3-Phospho-D-glyceroyl phosphate + NADH + H+ (R01061, EC 1.2.1.12). Catalysed by glyceraldehyde 3-phosphate dehydrogenase (phosphorylating): Tcur_2198.
(4) D-Glyceraldehyde 3-phosphate <=> Glycerone phosphate (R01015, EC 5.3.1.1). Catalysed by triosephosphate isomerase (TIM): Tcur_2200.
(5) D-Glyceraldehyde 3-phosphate + Glycerone phosphate <=> D-Fructose 1,6-bisphosphate. D-Fructose 1,6-bisphosphate <=> Glycerone phosphate + D-Glyceraldehyde 3-phosphate (R01068, EC 4.1.2.13). Catalysed by fructose-bisphosphate aldolase, class II: Tcur_0207.
(6) D-Fructose 1,6-bisphosphate <=> D-Fructose 6-phosphate. D-Fructose 1,6-bisphosphate + H2O <=> D-Fructose 6-phosphate + Orthophosphate (R00762, EC 3.1.3.11). Catalysed by fructose-1,6-bisphosphatase II: Tcur_1085.
(7) D-Fructose 6-phosphate + D-Glyceraldehyde 3-phosphate <=> D-Erythrose 4-phosphate + D-Xylulose 5-phosphate (R01067, EC 2.2.1.1). Catalysed by transketolase: Tcur_2214.
(8) D-Erythrose 4-phosphate + Glycerone phosphate <=> Sedoheptulose 1,7-bisphosphate. Sedoheptulose 1,7-bisphosphate <=> Glycerone phosphate + D-Erythrose 4-phosphate (R01829, EC 4.1.2.13). Catalysed by fructose-bisphosphate aldolase, class II: Tcur_0207.
(9) From the product of step 7: D-Erythrose 4-phosphate + D-Fructose 6-phosphate <=> Sedoheptulose 7-phosphate + D-Glyceraldehyde 3-phosphate. Sedoheptulose 7-phosphate + D-Glyceraldehyde 3-phosphate <=> D-Erythrose 4-phosphate + D-Fructose 6-phosphate (R08575, EC 2.2.1.2). Catalysed by transaldolase: Tcur_2213.
(10) From the product of step 8: Sedoheptulose 1,7-bisphosphate <=> Sedoheptulose 7-phosphate. Reaction R01845. No gene is listed for this step.
(11) Sedoheptulose 7-phosphate + D-Glyceraldehyde 3-phosphate <=> D-Ribose 5-phosphate + D-Xylulose 5-phosphate (R01641, EC 2.2.1.1). Catalysed by transketolase: Tcur_2214.
(12) D-Ribose 5-phosphate <=> D-Ribulose 5-phosphate (R01056, EC 5.3.1.6). Catalysed by ribose 5-phosphate isomerase B: Tcur_1356.
(13) From the product of step 11: D-Xylulose 5-phosphate <=> D-Ribulose 5-phosphate. D-Ribulose 5-phosphate <=> D-Xylulose 5-phosphate (R01529, EC 5.1.3.1). Catalysed by ribulose-phosphate 3-epimerase: Tcur_2997.
(14) D-Ribulose 5-phosphate <=> D-Ribulose 1,5-bisphosphate. ATP + D-Ribulose 5-phosphate <=> ADP + D-Ribulose 1,5-bisphosphate (R01523, EC 2.7.1.19). Catalysed by phosphoribulokinase: Tcur_1650.

Pentose phosphate pathway (Pentose phosphate cycle) (module M00004, complete in this genome)
(1) beta-D-Glucose 6-phosphate <=> D-Glucono-1,5-lactone 6-phosphate. beta-D-Glucose 6-phosphate + NADP+ <=> D-Glucono-1,5-lactone 6-phosphate + NADPH + H+ (R02736, EC 1.1.1.363, 1.1.1.49). Catalysed by glucose-6-phosphate 1-dehydrogenase: Tcur_2210. Alternatively: beta-D-Glucose 6-phosphate + NAD+ <=> D-Glucono-1,5-lactone 6-phosphate + NADH + H+ (R10907, EC 1.1.1.363). Catalysed by glucose-6-phosphate 1-dehydrogenase: Tcur_2210.
(2) D-Glucono-1,5-lactone 6-phosphate <=> 6-Phospho-D-gluconate. D-Glucono-1,5-lactone 6-phosphate + H2O <=> 6-Phospho-D-gluconate (R02035, EC 3.1.1.31). Catalysed by 6-phosphogluconolactonase: Tcur_2208.
(3) 6-Phospho-D-gluconate <=> D-Ribulose 5-phosphate. 6-Phospho-D-gluconate + NADP+ <=> D-Ribulose 5-phosphate + CO2 + NADPH + H+ (R01528, EC 1.1.1.44). Catalysed by 6-phosphogluconate dehydrogenase: Tcur_0003, Tcur_2816. Alternatively: 6-Phospho-D-gluconate + NAD+ <=> D-Ribulose 5-phosphate + CO2 + NADH + H+ (R10221, EC 1.1.1.343). Catalysed by 6-phosphogluconate dehydrogenase: Tcur_0003, Tcur_2816.
(4) D-Ribulose 5-phosphate <=> D-Xylulose 5-phosphate. Reaction R01529 (Tcur_2997), as in step 13 of module M00165.
(5) From the product of step 3: D-Ribulose 5-phosphate <=> D-Ribose 5-phosphate. Reaction R01056 (Tcur_1356), as in step 12 of module M00165.
(6) D-Ribose 5-phosphate + D-Xylulose 5-phosphate <=> Sedoheptulose 7-phosphate + D-Glyceraldehyde 3-phosphate. Reaction R01641 (Tcur_2214), as in step 11 of module M00165.
(7) Sedoheptulose 7-phosphate + D-Glyceraldehyde 3-phosphate <=> D-Erythrose 4-phosphate + D-Fructose 6-phosphate. Reaction R08575 (Tcur_2213), as in step 9 of module M00165.
(8) D-Erythrose 4-phosphate + D-Xylulose 5-phosphate <=> D-Fructose 6-phosphate + D-Glyceraldehyde 3-phosphate. Reaction R01067 (Tcur_2214), as in step 7 of module M00165.
(9) D-Fructose 6-phosphate <=> alpha-D-Glucose 6-phosphate. alpha-D-Glucose 6-phosphate <=> D-Fructose 6-phosphate (R13199, EC 5.3.1.9). Catalysed by glucose-6-phosphate isomerase: Tcur_2212; glucose/mannose-6-phosphate isomerase: Tcur_4061.
(10) alpha-D-Glucose 6-phosphate <=> beta-D-Glucose 6-phosphate (R02739, EC 5.3.1.9). Catalysed by glucose-6-phosphate isomerase: Tcur_2212; glucose/mannose-6-phosphate isomerase: Tcur_4061.

Catechol meta-cleavage, catechol => acetyl-CoA / 4-methylcatechol => propanoyl-CoA (module M00569, complete in this genome)
(1) Catechol <=> 2-Hydroxymuconate semialdehyde. Catechol + Oxygen <=> 2-Hydroxymuconate semialdehyde (R00816, EC 1.13.11.2). Catalysed by catechol 2,3-dioxygenase: Tcur_0529.
(2) 2-Hydroxymuconate semialdehyde <=> 2-Hydroxymuconate. 2-Hydroxymuconate semialdehyde + NAD+ + H2O <=> 2-Hydroxymuconate + NADH + H+ (R02762, EC 1.2.1.85). Catalysed by aminomuconate-semialdehyde/2-hydroxymuconate-6-semialdehyde dehydrogenase: Tcur_0539.
(3) 2-Hydroxymuconate <=> gamma-Oxalocrotonate (R03966, EC 5.3.2.6). Catalysed by 4-oxalocrotonate tautomerase: Tcur_0538.
(4) gamma-Oxalocrotonate <=> 2-Hydroxy-2,4-pentadienoate. gamma-Oxalocrotonate <=> 2-Hydroxy-2,4-pentadienoate + CO2 (R02602, EC 4.1.1.77). Catalysed by 2-oxo-3-hexenedioate decarboxylase: Tcur_0537.
(5) 2-Hydroxy-2,4-pentadienoate <=> 4-Hydroxy-2-oxopentanoate. 2-Hydroxy-2,4-pentadienoate + H2O <=> 4-Hydroxy-2-oxopentanoate (R02601, EC 4.2.1.80). Catalysed by 2-keto-4-pentenoate hydratase: Tcur_0534, Tcur_3472.
(6) 4-Hydroxy-2-oxopentanoate <=> Pyruvate + Acetaldehyde. Acetaldehyde + Pyruvate <=> 4-Hydroxy-2-oxopentanoate (R00750, EC 4.1.3.39). Catalysed by 4-hydroxy 2-oxovalerate aldolase: Tcur_0536, Tcur_3470.
(7) Acetaldehyde <=> Acetyl-CoA. Acetaldehyde + CoA + NAD+ <=> Acetyl-CoA + NADH + H+ (R00228, EC 1.2.1.10). Catalysed by acetaldehyde dehydrogenase: Tcur_0535, Tcur_3471.
(8) New starting compound: 4-Methylcatechol <=> 2-Hydroxy-5-methyl-cis,cis-muconic semialdehyde. 4-Methylcatechol + Oxygen <=> 2-Hydroxy-5-methyl-cis,cis-muconic semialdehyde (R05295, EC 1.13.11.2). Catalysed by catechol 2,3-dioxygenase: Tcur_0529.
(9) 2-Hydroxy-5-methyl-cis,cis-muconic semialdehyde <=> 2-Hydroxy-5-methyl-cis,cis-muconate. 2-Hydroxy-5-methyl-cis,cis-muconic semialdehyde + NAD+ + H2O <=> 2-Hydroxy-5-methyl-cis,cis-muconate + NADH + H+ (R05353, EC 1.2.1.85). Catalysed by aminomuconate-semialdehyde/2-hydroxymuconate-6-semialdehyde dehydrogenase: Tcur_0539.
(10) 2-Hydroxy-5-methyl-cis,cis-muconate <=> 2-Oxo-5-methyl-cis-muconate (R05389, EC 5.3.2.6). Catalysed by 4-oxalocrotonate tautomerase: Tcur_0538.
(11) 2-Oxo-5-methyl-cis-muconate <=> 2-Hydroxy-cis-hex-2,4-dienoate. 2-Oxo-5-methyl-cis-muconate <=> 2-Hydroxy-cis-hex-2,4-dienoate + CO2 (R05374, EC 4.1.1.77). Catalysed by 2-oxo-3-hexenedioate decarboxylase: Tcur_0537.
(12) 2-Hydroxy-cis-hex-2,4-dienoate <=> 4-Hydroxy-2-oxohexanoic acid. Reaction R05864. No gene is listed for this step.
(13) 4-Hydroxy-2-oxohexanoic acid <=> Pyruvate + Propanal. Reaction R05298. No gene is listed for this step.
(14) Propanal <=> Propanoyl-CoA. Reaction R09097. No gene is listed for this step.

Entner-Doudoroff pathway, glucose-6P => glyceraldehyde-3P + pyruvate (module M00008, complete in this genome)
(1) beta-D-Glucose 6-phosphate <=> D-Glucono-1,5-lactone 6-phosphate. Reaction R02736 (Tcur_2210), as in step 1 of module M00004.
(2) D-Glucono-1,5-lactone 6-phosphate <=> 6-Phospho-D-gluconate. Reaction R02035 (Tcur_2208), as in step 2 of module M00004.
(3) 6-Phospho-D-gluconate <=> 2-Dehydro-3-deoxy-6-phospho-D-gluconate. 6-Phospho-D-gluconate <=> 2-Dehydro-3-deoxy-6-phospho-D-gluconate + H2O (R02036, EC 4.2.1.12). Catalysed by phosphogluconate dehydratase: Tcur_1742.
(4) 2-Dehydro-3-deoxy-6-phospho-D-gluconate <=> D-Glyceraldehyde 3-phosphate + Pyruvate (R05605, EC 4.1.2.14). Catalysed by 2-dehydro-3-deoxyphosphogluconate aldolase / (4S)-4-hydroxy-2-oxoglutarate aldolase: Tcur_1744.

Phosphate acetyltransferase-acetate kinase pathway, acetyl-CoA => acetate (module M00579, complete in this genome)
(1) Acetyl-CoA <=> Acetyl phosphate. Acetyl-CoA + Orthophosphate <=> CoA + Acetyl phosphate (R00230, EC 2.3.1.8). Catalysed by phosphate acetyltransferase: Tcur_2093.
(2) Acetyl phosphate <=> Acetate. ATP + Acetate <=> ADP + Acetyl phosphate (R00315, EC 2.7.2.1). Catalysed by acetate kinase: Tcur_1272.

CAM (Crassulacean acid metabolism), dark (module M00168, complete in this genome)
(1) Phosphoenolpyruvate + CO2 <=> Oxaloacetate. Orthophosphate + Oxaloacetate <=> H2O + Phosphoenolpyruvate + CO2 (R00345, EC 4.1.1.31). Catalysed by phosphoenolpyruvate carboxylase: Tcur_4129.
(2) Oxaloacetate <=> (S)-Malate. (S)-Malate + NAD+ <=> Oxaloacetate + NADH + H+ (R00342, EC 1.1.1.37). Catalysed by malate dehydrogenase: Tcur_4209.

Reductive citrate cycle (Arnon-Buchanan cycle) (module M00173, partly present)
(1) Acetyl-CoA <=> Pyruvate. 2 Reduced ferredoxin + Acetyl-CoA + CO2 + 2 H+ <=> 2 Oxidized ferredoxin + Pyruvate + CoA (R01196, EC 1.2.7.11). Catalysed by 2-oxoglutarate/2-oxoacid ferredoxin oxidoreductase subunit alpha: Tcur_4391; 2-oxoglutarate/2-oxoacid ferredoxin oxidoreductase subunit beta: Tcur_4392.
(2) Pyruvate <=> Phosphoenolpyruvate. ATP + Pyruvate + Orthophosphate <=> AMP + Phosphoenolpyruvate + Diphosphate (R00206, EC 2.7.9.1). Catalysed by pyruvate, orthophosphate dikinase: Tcur_2566, Tcur_3217.
(3) Phosphoenolpyruvate <=> Oxaloacetate. Reaction R00345 (Tcur_4129), as in step 1 of module M00168.
(4) Oxaloacetate <=> (S)-Malate. Reaction R00342 (Tcur_4209), as in step 2 of module M00168.
(5) (S)-Malate <=> Fumarate. (S)-Malate <=> Fumarate + H2O (R01082, EC 4.2.1.2). Catalysed by fumarate hydratase, class I: Tcur_1080; fumarate hydratase, class II: Tcur_1078.
(6) Fumarate <=> Succinate. Quinone + Succinate <=> Hydroquinone + Fumarate (R02164, EC 1.3.5.1). Catalysed by succinate dehydrogenase flavoprotein subunit: Tcur_1116, Tcur_1122; succinate dehydrogenase iron-sulfur subunit: Tcur_1117, Tcur_1121; succinate dehydrogenase cytochrome b subunit: Tcur_1123.
(7) Succinate <=> Succinyl-CoA. ATP + Succinate + CoA <=> ADP + Orthophosphate + Succinyl-CoA (R00405, EC 6.2.1.5). Catalysed by succinyl-CoA synthetase alpha subunit: Tcur_4220; succinyl-CoA synthetase beta subunit: Tcur_4221.
(8) Succinyl-CoA <=> 2-Oxoglutarate. 2 Reduced ferredoxin + Succinyl-CoA + CO2 + 2 H+ <=> 2 Oxidized ferredoxin + 2-Oxoglutarate + CoA (R01197, EC 1.2.7.11, 1.2.7.3). Catalysed by 2-oxoglutarate/2-oxoacid ferredoxin oxidoreductase subunit alpha: Tcur_4391; 2-oxoglutarate/2-oxoacid ferredoxin oxidoreductase subunit beta: Tcur_4392.
(9) 2-Oxoglutarate <=> Isocitrate. Isocitrate + NADP+ <=> 2-Oxoglutarate + CO2 + NADPH + H+ (R00267, EC 1.1.1.42). Catalysed by isocitrate dehydrogenase: Tcur_4210.
(10) Isocitrate <=> cis-Aconitate. Isocitrate <=> cis-Aconitate + H2O (R01900, EC 4.2.1.3). Catalysed by aconitate hydratase: Tcur_1749.
(11) cis-Aconitate <=> Citrate. Citrate <=> cis-Aconitate + H2O (R01325, EC 4.2.1.3). Catalysed by aconitate hydratase: Tcur_1749.
(12) Citrate <=> (3S)-Citryl-CoA. Reaction R01322. No gene is listed for this step.
(13) (3S)-Citryl-CoA <=> Oxaloacetate + Acetyl-CoA. Reaction R00354. No gene is listed for this step.

F420 biosynthesis, archaea (module M00378, partly present)
(1) 5-Amino-6-(1-D-ribitylamino)uracil <=> 5-Amino-5-(4-hydroxybenzyl)-6-(D-ribitylimino)-5,6-dihydrouracil. 5-Amino-6-(1-D-ribitylamino)uracil + L-Tyrosine + S-Adenosyl-L-methionine <=> 5-Amino-5-(4-hydroxybenzyl)-6-(D-ribitylimino)-5,6-dihydrouracil + Iminoglycine + L-Methionine + 5'-Deoxyadenosine (R12161, EC 2.5.1.147). Catalysed by FO synthase: Tcur_4075.
(2) 5-Amino-5-(4-hydroxybenzyl)-6-(D-ribitylimino)-5,6-dihydrouracil <=> 7,8-Didemethyl-8-hydroxy-5-deazariboflavin. 5-Amino-5-(4-hydroxybenzyl)-6-(D-ribitylimino)-5,6-dihydrouracil + S-Adenosyl-L-methionine <=> 7,8-Didemethyl-8-hydroxy-5-deazariboflavin + Ammonia + L-Methionine + 5'-Deoxyadenosine (R12162, EC 4.3.1.32). Catalysed by FO synthase: Tcur_4075.
(3) New starting compound: (2S)-2-Phospholactate <=> (2S)-Lactyl-2-diphospho-5'-guanosine. (2S)-2-Phospholactate + GTP <=> (2S)-Lactyl-2-diphospho-5'-guanosine + Diphosphate (R09397, EC 2.7.7.68). Catalysed by 2-phospho-L-lactate/phosphoenolpyruvate guanylyltransferase: Tcur_3458.
(4) (2S)-Lactyl-2-diphospho-5'-guanosine + 7,8-Didemethyl-8-hydroxy-5-deazariboflavin <=> Coenzyme F420-0. 7,8-Didemethyl-8-hydroxy-5-deazariboflavin + (2S)-Lactyl-2-diphospho-5'-guanosine <=> Coenzyme F420-0 + GMP (R09398, EC 2.7.8.28). Catalysed by LPPG:FO 2-phospho-L-lactate transferase: Tcur_4072.
(5) Coenzyme F420-0 <=> Coenzyme F420-1. Coenzyme F420-0 + GTP + L-Glutamate <=> Coenzyme F420-1 + GDP + Orthophosphate (R09399, EC 6.3.2.31). Catalysed by dehydro coenzyme F420 reductase / coenzyme F420-0:L-glutamate ligase / coenzyme F420-1:gamma-L-glutamate ligase: Tcur_4073.
(6) Coenzyme F420-1 <=> Coenzyme F420. Coenzyme F420-1 + GTP + L-Glutamate <=> Coenzyme F420 + GDP + Orthophosphate (R09400, EC 6.3.2.34). Catalysed by dehydro coenzyme F420 reductase / coenzyme F420-0:L-glutamate ligase / coenzyme F420-1:gamma-L-glutamate ligase: Tcur_4073.

Trans-cinnamate degradation, trans-cinnamate => acetyl-CoA (module M00545, partly present)
(1) trans-Cinnamate <=> cis-3-(3-Carboxyethenyl)-3,5-cyclohexadiene-1,2-diol. trans-Cinnamate + Oxygen + NADH + H+ <=> cis-3-(3-Carboxyethenyl)-3,5-cyclohexadiene-1,2-diol + NAD+ (R06783, EC 1.14.12.19). Catalysed by 3-phenylpropionate/trans-cinnamate dioxygenase ferredoxin reductase component: Tcur_3032; 3-phenylpropionate/trans-cinnamate dioxygenase ferredoxin component: Tcur_2226.
(2) cis-3-(3-Carboxyethenyl)-3,5-cyclohexadiene-1,2-diol <=> trans-2,3-Dihydroxycinnamate. Reaction R06785. No gene is listed for this step.
(3) From the substrate of step 1: trans-Cinnamate => trans-3-Hydroxycinnamate. Reaction R06781. No gene is listed for this step.
(4) trans-3-Hydroxycinnamate <=> trans-2,3-Dihydroxycinnamate. trans-3-Hydroxycinnamate + Oxygen + NADH + H+ <=> trans-2,3-Dihydroxycinnamate + H2O + NAD+ (R06787, EC 1.14.13.127). Catalysed by 3-(3-hydroxy-phenyl)propionate hydroxylase: Tcur_0725.
(5) trans-2,3-Dihydroxycinnamate <=> 2-Hydroxy-6-ketononatrienedioate. Reaction R06788. No gene is listed for this step.
(6) 2-Hydroxy-6-ketononatrienedioate <=> 2-Hydroxy-2,4-pentadienoate. 2-Hydroxy-6-ketononatrienedioate + H2O <=> 2-Hydroxy-2,4-pentadienoate + Fumarate (R06789, EC 3.7.1.14). Catalysed by 2-hydroxy-6-oxonona-2,4-dienedioate hydrolase: Tcur_3522.
(7) 2-Hydroxy-2,4-pentadienoate <=> 4-Hydroxy-2-oxopentanoate. Reaction R02601 (Tcur_0534, Tcur_3472), as in step 5 of module M00569.
(8) 4-Hydroxy-2-oxopentanoate <=> Acetaldehyde. Reaction R00750 (Tcur_0536, Tcur_3470), as in step 6 of module M00569.
(9) Acetaldehyde <=> Acetyl-CoA. Reaction R00228 (Tcur_0535, Tcur_3471), as in step 7 of module M00569.

Assimilatory sulfate reduction, sulfate => H2S (module M00176, partly present)
(1) Sulfate <=> Adenylyl sulfate. ATP + Sulfate <=> Diphosphate + Adenylyl sulfate (R00529, EC 2.7.7.4). Catalysed by sulfate adenylyltransferase subunit 1: Tcur_1004; sulfate adenylyltransferase subunit 2: Tcur_1003; sulfate adenylyltransferase: Tcur_1021.
(2) Adenylyl sulfate <=> 3'-Phosphoadenylyl sulfate. Reaction R00509. No gene is listed for this step.
(3) 3'-Phosphoadenylyl sulfate <=> Sulfite. Thioredoxin + 3'-Phosphoadenylyl sulfate <=> Thioredoxin disulfide + Sulfite + Adenosine 3',5'-bisphosphate (R02021, EC 1.8.4.8). Catalysed by phosphoadenosine phosphosulfate reductase: Tcur_1786.
(4) Sulfite <=> Hydrogen sulfide. Hydrogen sulfide + 3 NADP+ + 3 H2O <=> Sulfite + 3 NADPH + 3 H+ (R00858, EC 1.8.1.2). Catalysed by anaerobic sulfite reductase subunit B: Tcur_1958. Alternatively: Hydrogen sulfide + 6 Oxidized ferredoxin + 3 H2O <=> Sulfite + 6 Reduced ferredoxin + 6 H+ (R00859, EC 1.8.7.1). Catalysed by sulfite reductase (ferredoxin): Tcur_1788.

Assimilatory nitrate reduction, nitrate => ammonia (module M00531, partly present)
(1) Nitrate <=> Nitrite. Nitrite + Acceptor + H2O <=> Nitrate + Reduced acceptor (R00798, EC 1.7.99.-). Catalysed by assimilatory nitrate reductase electron transfer subunit: Tcur_2413; assimilatory nitrate reductase catalytic subunit: Tcur_2414.
(2) Nitrite <=> Ammonia. Ammonia + 3 NAD+ + 2 H2O <=> Nitrite + 3 NADH + 3 H+ (R00787, EC 1.7.1.15). Catalysed by nitrite reductase (NADH) large subunit: Tcur_2412; nitrite reductase (NADH) small subunit: Tcur_2411.

Further reactions
Acetyl-CoA <=> Malonyl-CoA. ATP + Acetyl-CoA + HCO3- <=> ADP + Orthophosphate + Malonyl-CoA (R00742, EC 6.4.1.2). Catalysed by acetyl-CoA carboxylase, biotin carboxylase subunit: Tcur_3703; acetyl-CoA carboxylase biotin carboxyl carrier protein: Tcur_3702; acetyl-CoA/propionyl-CoA/long-chain acyl-CoA carboxylase, biotin carboxylase, biotin carboxyl carrier protein: Tcur_4175; acetyl-CoA/propionyl-CoA carboxylase carboxyl transferase subunit: Tcur_1637.
3-Hydroxypropionyl-CoA <=> Propenoyl-CoA. 3-Hydroxypropionyl-CoA <=> Propenoyl-CoA + H2O (R03045, EC 4.2.1.17). Catalysed by enoyl-CoA hydratase: Tcur_2497.
Propanoyl-CoA <=> (S)-Methylmalonyl-CoA. ATP + Propanoyl-CoA + HCO3- <=> ADP + Orthophosphate + (S)-Methylmalonyl-CoA (R01859, EC 6.4.1.3). Catalysed by acetyl-CoA/propionyl-CoA/long-chain acyl-CoA carboxylase, biotin carboxylase, biotin carboxyl carrier protein: Tcur_4175; acetyl-CoA/propionyl-CoA carboxylase carboxyl transferase subunit: Tcur_1637; propionyl-CoA/long-chain acyl-CoA carboxylase carboxyl transferase subunit: Tcur_4130; acyl-CoA carboxylase epsilon subunit: Tcur_4131.
(S)-Methylmalonyl-CoA <=> (R)-Methylmalonyl-CoA. (R)-Methylmalonyl-CoA <=> (S)-Methylmalonyl-CoA (R02765, EC 5.1.99.1). Catalysed by methylmalonyl-CoA/ethylmalonyl-CoA epimerase: Tcur_3891.
(R)-Methylmalonyl-CoA <=> Succinyl-CoA (R00833, EC 5.4.99.2). Catalysed by methylmalonyl-CoA mutase: Tcur_2505, Tcur_2506.
2-Methylfumaryl-CoA <=> 3-Methylfumaryl-CoA (R09283, EC 5.4.1.3). Catalysed by 2-methylfumaryl-CoA isomerase: Tcur_4637.
4-Hydroxybutyryl-CoA <=> Crotonoyl-CoA. 4-Hydroxybutyryl-CoA <=> Crotonoyl-CoA + H2O (R10782, EC 4.2.1.120). Catalysed by 4-hydroxybutyryl-CoA dehydratase / vinylacetyl-CoA-Delta-isomerase: Tcur_0955.
Crotonoyl-CoA <=> (S)-3-Hydroxybutanoyl-CoA. (S)-3-Hydroxybutanoyl-CoA <=> Crotonoyl-CoA + H2O (R03026, EC 4.2.1.17). Catalysed by enoyl-CoA hydratase: Tcur_2497.
Acetoacetyl-CoA <=> Acetyl-CoA. 2 Acetyl-CoA <=> CoA + Acetoacetyl-CoA (R00238, EC 2.3.1.16, 2.3.1.9). Catalysed by acetyl-CoA C-acetyltransferase: Tcur_0842, Tcur_1045, Tcur_1472, Tcur_1860, Tcur_2713, Tcur_3474, Tcur_3495, Tcur_3654, Tcur_3890, Tcur_3981, Tcur_4616; acetyl-CoA acyltransferase: Tcur_0842, Tcur_3474, Tcur_3495, Tcur_3654, Tcur_1760.
(2S)-Ethylmalonyl-CoA <=> (2R)-Ethylmalonyl-CoA (R09979, EC 5.1.99.1). Catalysed by methylmalonyl-CoA/ethylmalonyl-CoA epimerase: Tcur_3891.
Oxaloacetate + Acetyl-CoA <=> Citrate. Citrate + CoA <=> Acetyl-CoA + H2O + Oxaloacetate (R00351, EC 2.3.3.1). Catalysed by citrate synthase: Tcur_0834, Tcur_1964.
Isocitrate <=> Oxalosuccinate. Isocitrate + NADP+ <=> Oxalosuccinate + NADPH + H+ (R01899, EC 1.1.1.42). Catalysed by isocitrate dehydrogenase: Tcur_4210.
Oxalosuccinate <=> 2-Oxoglutarate. Oxalosuccinate <=> 2-Oxoglutarate + CO2 (R00268, EC 1.1.1.42). Catalysed by isocitrate dehydrogenase: Tcur_4210.
2-Oxoglutarate <=> L-Glutamate. L-Glutamate + NADP+ + H2O <=> 2-Oxoglutarate + Ammonia + NADPH + H+ (R00248, EC 1.4.1.13, 1.4.1.4). Catalysed by glutamate dehydrogenase (NADP+): Tcur_0396; glutamate synthase (NADPH) large chain: Tcur_2866; glutamate synthase (NADPH) small chain: Tcur_2865.
5-Oxopentanoate <=> Glutarate. 5-Oxopentanoate + NAD+ + H2O <=> Glutarate + NADH + H+ (R02401, EC 1.2.1.20). Catalysed by succinate-semialdehyde dehydrogenase / glutarate-semialdehyde dehydrogenase: Tcur_4249.
(S)-2-Hydroxyglutarate <=> 2-Oxoglutarate. (S)-2-Hydroxyglutarate + Quinone <=> 2-Oxoglutarate + Hydroquinone (R12217, EC 1.1.5.13). Catalysed by (S)-2-hydroxyglutarate dehydrogenase: Tcur_3537.
Glutaryl-CoA <=> Crotonoyl-CoA. Glutaryl-CoA + Electron-transferring flavoprotein <=> Crotonoyl-CoA + Reduced electron-transferring flavoprotein + CO2 (R02488, EC 1.3.8.6). Catalysed by glutaryl-CoA dehydrogenase: Tcur_0541.
Glycine <=> L-Serine. 5,10-Methylenetetrahydrofolate + Glycine + H2O <=> Tetrahydrofolate + L-Serine (R00945, EC 2.1.2.1). Catalysed by glycine hydroxymethyltransferase: Tcur_3351, Tcur_3847.
D-Glycerate <=> 2-Phospho-D-glycerate. D-Glycerate + ATP <=> 2-Phospho-D-glycerate + ADP (R08572, EC 2.7.1.165). Catalysed by glycerate 2-kinase: Tcur_3130.
2-Phospho-D-glycerate <=> Phosphoenolpyruvate. 2-Phospho-D-glycerate <=> Phosphoenolpyruvate + H2O (R00658, EC 4.2.1.11). Catalysed by enolase 1/2/3: Tcur_1036.
4-Methylbenzyl alcohol <=> p-Tolualdehyde. 4-Methylbenzyl alcohol + NAD+ <=> p-Tolualdehyde + NADH + H+ (R05282, EC 1.1.1.90). Catalysed by aryl-alcohol dehydrogenase: Tcur_1032.
2-Methylbenzyl alcohol <=> 2-Methylbenzaldehyde. 2-Methylbenzyl alcohol + NAD+ <=> 2-Methylbenzaldehyde + NADH + H+ (R05348, EC 1.1.1.90). Catalysed by aryl-alcohol dehydrogenase: Tcur_1032.
3-Methylbenzyl alcohol <=> 3-Methylbenzaldehyde. 3-Methylbenzyl alcohol + NAD+ <=> 3-Methylbenzaldehyde + NADH + H+ (R05347, EC 1.1.1.90). Catalysed by aryl-alcohol dehydrogenase: Tcur_1032.
2-(1,2-Epoxy-1,2-dihydrophenyl)acetyl-CoA <=> 2-Oxepin-2(3H)-ylideneacetyl-CoA (R09837, EC 5.3.3.18). Catalysed by 2-(1,2-epoxy-1,2-dihydrophenyl)acetyl-CoA isomerase: Tcur_2697.
3-Oxo-5,6-dehydrosuberyl-CoA <=> 5-Carboxy-2-pentenoyl-CoA. 3-Oxo-5,6-dehydrosuberyl-CoA + CoA <=> 5-Carboxy-2-pentenoyl-CoA + Acetyl-CoA (R09839, EC 2.3.1.223). Catalysed by 2-(1,2-epoxy-1,2-dihydrophenyl)acetyl-CoA isomerase: Tcur_2697.
5-Carboxy-2-pentenoyl-CoA <=> (3S)-3-Hydroxyadipyl-CoA. 5-Carboxy-2-pentenoyl-CoA + H2O <=> (3S)-3-Hydroxyadipyl-CoA (R06942, EC 4.2.1.17). Catalysed by enoyl-CoA hydratase: Tcur_2497.
(3S)-3-Hydroxyadipyl-CoA <=> 3-Oxoadipyl-CoA. (3S)-3-Hydroxyadipyl-CoA + NAD+ <=> 3-Oxoadipyl-CoA + NADH + H+ (R06941, EC 1.1.1.157). Catalysed by 3-hydroxybutyryl-CoA dehydrogenase: Tcur_3900.
3-Oxoadipyl-CoA <=> Succinyl-CoA. Succinyl-CoA + Acetyl-CoA <=> CoA + 3-Oxoadipyl-CoA (R00829, EC 2.3.1.16). Catalysed by acetyl-CoA acyltransferase: Tcur_0842, Tcur_3474, Tcur_3495, Tcur_3654, Tcur_1760.
5,10-Methylenetetrahydromethanopterin <=> 5-Methyl-5,6,7,8-tetrahydromethanopterin. 5,10-Methylenetetrahydromethanopterin + Reduced coenzyme F420 <=> 5-Methyl-5,6,7,8-tetrahydromethanopterin + Coenzyme F420 (R04464, EC 1.5.98.2). Catalysed by 5,10-methylenetetrahydromethanopterin reductase: Tcur_0507, Tcur_2584.
Acetate <=> Acetyl-CoA. ATP + Acetate + CoA <=> AMP + Diphosphate + Acetyl-CoA (R00235, EC 6.2.1.1). Catalysed by acetyl-CoA synthetase: Tcur_0883, Tcur_4841.
10-Formyltetrahydrofolate <=> 5,10-Methenyltetrahydrofolate. 5,10-Methenyltetrahydrofolate + H2O <=> 10-Formyltetrahydrofolate + H+ (R01655, EC 3.5.4.9). Catalysed by methylenetetrahydrofolate dehydrogenase (NADP+) / methenyltetrahydrofolate cyclohydrolase: Tcur_4213.
5,10-Methenyltetrahydrofolate <=> 5,10-Methylenetetrahydrofolate. 5,10-Methylenetetrahydrofolate + NADP+ <=> 5,10-Methenyltetrahydrofolate + NADPH (R01220, EC 1.5.1.5). Catalysed by methylenetetrahydrofolate dehydrogenase (NADP+) / methenyltetrahydrofolate cyclohydrolase: Tcur_4213.
5,10-Methylenetetrahydrofolate <=> 5-Methyltetrahydrofolate. 5-Methyltetrahydrofolate + NAD+ <=> 5,10-Methylenetetrahydrofolate + NADH + H+ (R07168, EC 1.5.1.54). Catalysed by methylenetetrahydrofolate reductase (NADH): Tcur_3026.
(2R)-3-Sulfolactate <=> 3-Sulfopyruvate. (2R)-3-Sulfolactate + NAD+ <=> 3-Sulfopyruvate + NADH + H+ (R07136, EC 1.1.1.37). Catalysed by malate dehydrogenase: Tcur_4209.
L-Aspartate <=> 4-Phospho-L-aspartate. ATP + L-Aspartate <=> ADP + 4-Phospho-L-aspartate (R00480, EC 2.7.2.4). Catalysed by aspartate kinase: Tcur_4886.
4-Phospho-L-aspartate <=> L-Aspartate 4-semialdehyde. L-Aspartate 4-semialdehyde + Orthophosphate + NADP+ <=> 4-Phospho-L-aspartate + NADPH + H+ (R02291, EC 1.2.1.11). Catalysed by aspartate-semialdehyde dehydrogenase: Tcur_4887.
3-Oxopropanoate <=> Acetyl-CoA. 3-Oxopropanoate + CoA + NAD+ <=> Acetyl-CoA + CO2 + NADH + H+ (R00705, EC 1.2.1.18, 1.2.1.27). Catalysed by malonate-semialdehyde dehydrogenase (acetylating) / methylmalonate-semialdehyde dehydrogenase: Tcur_3379.
3-Oxopropanoate <=> Acetyl-CoA. 3-Oxopropanoate + CoA + NADP+ <=> Acetyl-CoA + CO2 + NADPH + H+ (R00706, EC 1.2.1.18). Catalysed by malonate-semialdehyde dehydrogenase (acetylating) / methylmalonate-semialdehyde dehydrogenase: Tcur_3379.
D-Fructose 6-phosphate <=> D-Fructose 1,6-bisphosphate. ATP + D-Fructose 6-phosphate <=> ADP + D-Fructose 1,6-bisphosphate (R00756, EC 2.7.1.11). Catalysed by ATP-dependent phosphofructokinase / diphosphate-dependent phosphofructokinase: Tcur_3043.
2-Oxo-2,3-dihydrofuran-5-acetate <=> 3-Oxoadipate. 2-Oxo-2,3-dihydrofuran-5-acetate + H2O <=> 3-Oxoadipate (R02991, EC 3.1.1.24). Catalysed by 3-oxoadipate enol-lactonase / 4-carboxymuconolactone decarboxylase: Tcur_3347.
Benzyl alcohol <=> Benzaldehyde. Benzyl alcohol + NAD+ <=> Benzaldehyde + NADH + H+ (R01763, EC 1.1.1.90). Catalysed by aryl-alcohol dehydrogenase: Tcur_1032.
Benzene <=> Phenol. Benzene + Oxygen + NADH + H+ <=> Phenol + NAD+ + H2O (R10042, EC 1.14.13.244). Catalysed by phenol/toluene 2-monooxygenase (NADH) P3/A3: Tcur_0526; phenol/toluene 2-monooxygenase (NADH) P1/A1: Tcur_0524; phenol/toluene 2-monooxygenase (NADH) P2/A2: Tcur_0525; phenol/toluene 2-monooxygenase (NADH) P4/A4: Tcur_0527; phenol/toluene 2-monooxygenase (NADH) P5/A5: Tcur_0530.
Phenol <=> Catechol. Phenol + Oxygen + NADH + H+ <=> Catechol + NAD+ + H2O (R10043, EC 1.14.13.244). Catalysed by phenol/toluene 2-monooxygenase (NADH) P3/A3: Tcur_0526; phenol/toluene 2-monooxygenase (NADH) P1/A1: Tcur_0524; phenol/toluene 2-monooxygenase (NADH) P2/A2: Tcur_0525; phenol/toluene 2-monooxygenase (NADH) P4/A4: Tcur_0527; phenol/toluene 2-monooxygenase (NADH) P5/A5: Tcur_0530.
Thiosulfate <=> Tetrathionate. 2 Thiosulfate + Decylubiquinone <=> Tetrathionate + Decylubiquinol (R07177, EC 1.8.5.2). Catalysed by thiosulfate dehydrogenase (quinone) large subunit: Tcur_0502.
(Z)-But-2-ene-1,2,3-tricarboxylate <=> (2S,3R)-3-Hydroxybutane-1,2,3-tricarboxylate. (2S,3R)-3-Hydroxybutane-1,2,3-tricarboxylate <=> (Z)-But-2-ene-1,2,3-tricarboxylate + H2O (R04425, EC 4.2.1.99). Catalysed by aconitate hydratase A / 2-methylisocitrate dehydratase: Tcur_1749.
Acetaldehyde <=> Acetate. Acetaldehyde + NAD+ + H2O <=> Acetate + NADH + H+ (R00710, EC 1.2.1.3). Catalysed by aldehyde dehydrogenase (NAD+): Tcur_0851, Tcur_1827, Tcur_2580.
Acetate <=> Acetyl-CoA. ATP + Acetate + CoA <=> ADP + Acetyl-CoA + Orthophosphate (R00229, EC 6.2.1.13). Catalysed by acetate---CoA ligase (ADP-forming): Tcur_0454.
Glycolate <=> Glyoxylate. Glycolate + Oxygen <=> Glyoxylate + Hydrogen peroxide (R00475, EC 1.1.3.15). Catalysed by glycolate dehydrogenase FAD-linked subunit: Tcur_0108, Tcur_3271; glycolate dehydrogenase FAD-binding subunit: Tcur_3272; glycolate dehydrogenase iron-sulfur subunit: Tcur_3273.
Glycolate <=> Glyoxylate. Glycolate + Acceptor <=> Glyoxylate + Reduced acceptor (R00476, EC 1.1.99.14). Catalysed by glycolate dehydrogenase FAD-linked subunit: Tcur_0108, Tcur_3271; glycolate dehydrogenase FAD-binding subunit: Tcur_3272; glycolate dehydrogenase iron-sulfur subunit: Tcur_3273.
Succinate + 2-Hydroxy-2,4-pentadienoate <=> 2-Hydroxy-6-oxonona-2,4-diene-1,9-dioate. 2-Hydroxy-2,4-pentadienoate + Succinate <=> 2-Hydroxy-6-oxonona-2,4-diene-1,9-dioate + H2O (R02603, EC 3.7.1.14). Catalysed by 2-hydroxy-6-oxonona-2,4-dienedioate hydrolase: Tcur_3522.
Fumarate + Acetoacetate <=> 4-Fumarylacetoacetate. Acetoacetate + Fumarate <=> 4-Fumarylacetoacetate + H2O (R01364, EC 3.7.1.2). Catalysed by fumarylacetoacetase: Tcur_0706.
(S)-Malate <=> Glyoxylate. (S)-Malate + CoA <=> Acetyl-CoA + H2O + Glyoxylate (R00472, EC 2.3.3.9). Catalysed by malate synthase: Tcur_3270.
Pyruvate <=> Phosphoenolpyruvate. ATP + Pyruvate <=> ADP + Phosphoenolpyruvate (R00200, EC 2.7.1.40). Catalysed by pyruvate kinase: Tcur_2862.
Phosphoenolpyruvate <=> Enolpyruvoyl-2-diphospho-5'-guanosine. Phosphoenolpyruvate + GTP <=> Enolpyruvoyl-2-diphospho-5'-guanosine + Diphosphate (R12646, EC 2.7.7.105). Catalysed by 2-phospho-L-lactate/phosphoenolpyruvate guanylyltransferase: Tcur_3458.
Enolpyruvoyl-2-diphospho-5'-guanosine + 7,8-Didemethyl-8-hydroxy-5-deazariboflavin <=> Dehydro coenzyme F420-0. Enolpyruvoyl-2-diphospho-5'-guanosine + 7,8-Didemethyl-8-hydroxy-5-deazariboflavin <=> GMP + Dehydro coenzyme F420-0 (R12648, EC 2.7.8.28). Catalysed by LPPG:FO 2-phospho-L-lactate transferase: Tcur_4072.
Dehydro coenzyme F420-0 <=> Coenzyme F420-0. Coenzyme F420-0 + FMN <=> Dehydro coenzyme F420-0 + Reduced FMN (R12720, EC 1.3.8.17). Catalysed by dehydro coenzyme F420 reductase / coenzyme F420-0:L-glutamate ligase / coenzyme F420-1:gamma-L-glutamate ligase: Tcur_4073.
Pyruvate <=> Acetyl-CoA. Pyruvate + CoA + NAD+ <=> Acetyl-CoA + CO2 + NADH + H+ (R00209, EC 1.2.1.104). Catalysed by pyruvate dehydrogenase E1 component: Tcur_1644; dihydrolipoyl dehydrogenase: Tcur_3092, Tcur_3815; pyruvate dehydrogenase E2 component (dihydrolipoyllysine-residue acetyltransferase): Tcur_3093.
Succinate semialdehyde <=> Succinate. Succinate semialdehyde + NAD+ + H2O <=> Succinate + NADH + H+ (R00713, EC 1.2.1.16). Catalysed by succinate-semialdehyde dehydrogenase / glutarate-semialdehyde dehydrogenase: Tcur_4249.
Succinate semialdehyde <=> Succinate. Succinate semialdehyde + NADP+ + H2O <=> Succinate + NADPH + H+ (R00714, EC 1.2.1.16, 1.2.1.79). Catalysed by succinate-semialdehyde dehydrogenase / glutarate-semialdehyde dehydrogenase: Tcur_4249.
(S)-3-Hydroxybutanoyl-CoA <=> Acetoacetyl-CoA. (S)-3-Hydroxybutanoyl-CoA + NADP+ <=> Acetoacetyl-CoA + NADPH + H+ (R01976, EC 1.1.1.157). Catalysed by 3-hydroxybutyryl-CoA dehydrogenase: Tcur_3900.
Oxaloacetate <=> Phosphoenolpyruvate. GTP + Oxaloacetate <=> GDP + Phosphoenolpyruvate + CO2 (R00431, EC 4.1.1.32). Catalysed by phosphoenolpyruvate carboxykinase (GTP): Tcur_2819.
Oxaloacetate <=> Phosphoenolpyruvate. ITP + Oxaloacetate <=> IDP + Phosphoenolpyruvate + CO2 (R00726, EC 4.1.1.32). Catalysed by phosphoenolpyruvate carboxykinase (GTP): Tcur_2819.
Adipyl-CoA <=> 5-Carboxy-2-pentenoyl-CoA. Adipyl-CoA + FAD <=> 5-Carboxy-2-pentenoyl-CoA + FADH2 (R06943, EC 1.3.99.-). Catalysed by acyl-CoA dehydrogenase: Tcur_4367.
L-Glutamate <=> L-Glutamine. 2 L-Glutamate + NADP+ <=> L-Glutamine + 2-Oxoglutarate + NADPH + H+ (R00114, EC 1.4.1.13). Catalysed by glutamate synthase (NADPH) large chain: Tcur_2866; glutamate synthase (NADPH) small chain: Tcur_2865.
L-Glutamate <=> 2-Oxoglutarate. L-Glutamate + NAD+ + H2O <=> 2-Oxoglutarate + Ammonia + NADH + H+ (R00243, EC 1.4.1.2). Catalysed by glutamate dehydrogenase: Tcur_4011.
2-Oxoglutarate <=> Succinyl-CoA. 2-Oxoglutarate + CoA + NAD+ <=> Succinyl-CoA + CO2 + NADH + H+ (R08549, EC 1.2.1.105). Catalysed by dihydrolipoyl dehydrogenase: Tcur_3092, Tcur_3815; multifunctional 2-oxoglutarate metabolism enzyme: Tcur_3675.
